One subsystem of Escherichia_coli_iCH360_wo_exchange (marco-corrao/metabolic_modelling), a genome-scale metabolic model of Escherichia coli: 4 reactions and 6 genes.
The model file names no subsystems; reactions are grouped by the subsystem or pathway that their identifiers have in BiGG, VMH, KEGG or MetaCyc, so a group may be only a fragment of its pathway.

reaction | equation | compartment | EC | gene rule | PMID
L-alanine transaminase | 2-Oxoglutarate + L-Alanine <-> L-Glutamate + Pyruvate | cytosol | 2.6.1.2 | alaA or alaC | -
Aspartate transaminase | 2-Oxoglutarate + L-Aspartate <-> L-Glutamate + Oxaloacetate | cytosol | 2.6.1.1 | aspC or tyrB | -
Asparagine synthetase | L-Aspartate + ATP + Ammonium -> AMP + L-Asparagine + H+ + Diphosphate | cytosol | 6.3.1.1, 6.3.5.4 | asnA or asnB | -
Asparagine synthase (glutamine-hydrolysing) | L-Aspartate + ATP + L-Glutamine + H2O -> AMP + L-Asparagine + L-Glutamate + H+ + Diphosphate | cytosol | 6.3.5.4 | asnB | -

Subsystem: Alanine and Aspartate Metabolism